One subsystem of Saccharomyces_cerevisiae (Yeast-Species-GEMs, yeastGEM), a genome-scale metabolic model of Saccharomyces cerevisiae: 22 reactions and 12 genes.

reaction | equation | compartment | EC | gene rule | PMID
2-oxo-4-methyl-3-carboxypentanoate decarboxylation | (2S)-2-isopropyl-3-oxosuccinate + H+ -> 4-methyl-2-oxopentanoate + CO2 | mitochondrion | 2.6.1.42 | BAT1 [YHR208W] | -
leucine transaminase | 2-oxoglutarate + L-leucine <-> 4-methyl-2-oxopentanoate + L-glutamate | mitochondrion | 2.6.1.42 | BAT1 [YHR208W] | -
isoleucine transaminase | 2-oxoglutarate + L-isoleucine <-> (S)-3-methyl-2-oxopentanoate + L-glutamate | mitochondrion | 2.6.1.42 | BAT1 [YHR208W] | -
valine transaminase, mitochondiral | 2-oxoglutarate + L-valine <-> 3-methyl-2-oxobutanoate + L-glutamate | mitochondrion | 2.6.1.42 | BAT1 [YHR208W] | -
2-isopropylmalate synthase | 3-methyl-2-oxobutanoate + acetyl-CoA + H2O -> 2-isopropylmalate + CoA + H+ | mitochondrion | 2.3.3.13 | LEU4 [YNL104C] | -
3-isopropylmalate dehydratase | (2R,3S)-3-isopropylmalate <-> 2-isopropylmaleic acid + H2O | cytoplasm | 4.2.1.33 | LEU1 [YGL009C] | -
2-isopropylmalate hydratase | 2-isopropylmaleic acid + H2O <-> 2-isopropylmalate | cytoplasm | 4.2.1.33 | LEU1 [YGL009C] | -
3-isopropylmalate dehydrogenase | (2R,3S)-3-isopropylmalate + NAD -> (2S)-2-isopropyl-3-oxosuccinate + H+ + NADH | cytoplasm | 1.1.1.85 | LEU2 [YCL018W] | -
2-oxo-4-methyl-3-carboxypentanoate decarboxylation | (2S)-2-isopropyl-3-oxosuccinate + H+ -> 4-methyl-2-oxopentanoate + CO2 | cytoplasm | 2.6.1.42 | BAT2 [YJR148W] | -
leucine transaminase | 2-oxoglutarate + L-leucine <-> 4-methyl-2-oxopentanoate + L-glutamate | cytoplasm | 2.6.1.42 | BAT2 [YJR148W] | -
isoleucine transaminase | 2-oxoglutarate + L-isoleucine <-> (S)-3-methyl-2-oxopentanoate + L-glutamate | cytoplasm | 2.6.1.42 | BAT2 [YJR148W] | -
valine transaminase | 2-oxoglutarate + L-valine <-> 3-methyl-2-oxobutanoate + L-glutamate | cytoplasm | 2.6.1.42 | BAT2 [YJR148W] | -
2-isopropylmalate synthase | 3-methyl-2-oxobutanoate + acetyl-CoA + H2O -> 2-isopropylmalate + CoA + H+ | cytoplasm | 2.3.3.13 | LEU4 [YNL104C] or LEU9 [YOR108W] | -
acetolactate synthase | H+ + 2 pyruvate -> 2-acetyllactic acid + CO2 | mitochondrion | 2.2.1.6 | (ILV6 [YCL009C] and ILV2 [YMR108W]) or ILV2 [YMR108W] | -
acetohydroxy acid isomeroreductase | 2-acetyllactic acid + H+ + NADPH -> (R)-2,3-dihydroxy-3-methylbutanoate + NADP(+) | mitochondrion | 1.1.1.86 | ILV5 [YLR355C] | -
dihydroxy-acid dehydratase (2,3-dihydroxy-3-methylbutanoate) | (R)-2,3-dihydroxy-3-methylbutanoate -> 3-methyl-2-oxobutanoate + H2O | mitochondrion | 4.2.1.9 | ILV3 [YJR016C] | -
L-serine deaminase | L-serine -> ammonium + pyruvate | cytoplasm | 4.3.1.17, 4.3.1.19 | CHA1 [YCL064C] | -
L-threonine deaminase | L-threonine -> 2-oxobutanoate + ammonium | cytoplasm | 4.3.1.17, 4.3.1.19 | CHA1 [YCL064C] | -
L-threonine deaminase | L-threonine -> 2-oxobutanoate + ammonium | mitochondrion | 4.3.1.19 | ILV1 [YER086W] | -
2-aceto-2-hydroxybutanoate synthase | 2-oxobutanoate + H+ + pyruvate -> (S)-2-acetyl-2-hydroxybutanoate + CO2 | mitochondrion | 2.2.1.6 | (ILV6 [YCL009C] and ILV2 [YMR108W]) or ILV2 [YMR108W] | -
ketol-acid reductoisomerase (2-aceto-2-hydroxybutanoate) | (S)-2-acetyl-2-hydroxybutanoate + H+ + NADPH -> (2R,3R)-2,3-dihydroxy-3-methylpentanoate + NADP(+) | mitochondrion | 1.1.1.86 | ILV5 [YLR355C] | -
dihydroxy-acid dehydratase (2,3-dihydroxy-3-methylpentanoate) | (2R,3R)-2,3-dihydroxy-3-methylpentanoate -> (S)-3-methyl-2-oxopentanoate + H2O | mitochondrion | 4.2.1.9 | ILV3 [YJR016C] | -

Genes: ILV6, ILV2, LEU1, LEU4, LEU9, BAT2, BAT1, LEU2, ILV5, ILV3, CHA1, ILV1

Subsystem: Valine, leucine and isoleucine biosynthesis